One subsystem of Lactobacillus_coryniformis_subsp_coryniformis_CECT_5711 (opencobra/cobratoolbox), a genome-scale metabolic model of Loigolactobacillus coryniformis: 18 reactions and 4 genes.

1. Hydrolysis of L-alanyl-L-aspartate
   H2O + L-alanyl-L-aspartate ⇌ L-aspartate(1-) + L-alanine  (cytosol)
   Genes: (g.25201.CDS.2660 or g.25201.CDS.363) or g.25201.CDS.837 or g.25201.CDS.1652 or g.25201.CDS.1652

2. Hydrolysis of L-alanyl-L-glutamine
   H2O + L-alanyl-L-glutamine ⇌ L-glutamine + L-alanine  (cytosol)
   Genes: (g.25201.CDS.2660 or g.25201.CDS.363) or g.25201.CDS.837 or g.25201.CDS.1652 or g.25201.CDS.1652

3. Hydrolysis of L-alanyl-L-glutamate
   H2O + L-alanyl-L-glutamate ⇌ L-glutamate(1-) + L-alanine  (cytosol)
   Genes: (g.25201.CDS.363 or g.25201.CDS.2660) or g.25201.CDS.837 or g.25201.CDS.1652 or g.25201.CDS.1652

4. Hydrolysis of L-alanylglycine
   H2O + L-alanylglycine ⇌ L-alanine + Glycine  (cytosol)
   Genes: (g.25201.CDS.363 or g.25201.CDS.2660) or g.25201.CDS.837 or g.25201.CDS.1652 or g.25201.CDS.1652

5. Hydrolysis of L-alanyl-L-histidine
   H2O + L-alanyl-L-histidine ⇌ L-alanine + L-histidine  (cytosol)
   Genes: (g.25201.CDS.363 or g.25201.CDS.2660) or g.25201.CDS.837 or g.25201.CDS.1652 or g.25201.CDS.1652

6. Hydrolysis of L-alanyl-L-leucine
   H2O + L-alanyl-L-leucine ⇌ L-alanine + L-leucine  (cytosol)
   Genes: (g.25201.CDS.2660 or g.25201.CDS.363) or g.25201.CDS.837 or g.25201.CDS.1652 or g.25201.CDS.1652

7. Hydrolysis of L-alanyl-L-threonine
   H2O + L-alanyl-L-threonine ⇌ L-alanine + L-threonine  (cytosol)
   Genes: (g.25201.CDS.2660 or g.25201.CDS.363) or g.25201.CDS.837 or g.25201.CDS.1652 or g.25201.CDS.1652

8. Hydrolysis of L-methionyl-L-alanine
   H2O + L-methionyl-L-alanine ⇌ L-alanine + L-methionine  (cytosol)
   Genes: (g.25201.CDS.2660 or g.25201.CDS.363) or g.25201.CDS.837 or g.25201.CDS.1652 or g.25201.CDS.1652

9. Hydrolysis of Glycyl-L-methionine
   H2O + Glycyl-L-methionine ⇌ Glycine + L-methionine  (cytosol)
   Genes: (g.25201.CDS.363 or g.25201.CDS.2660) or g.25201.CDS.837 or g.25201.CDS.1652 or g.25201.CDS.1652

10. Hydrolysis of Glycyl-L-asparagine
   H2O + Glycyl-L-asparagine ⇌ Glycine + L-asparagine  (cytosol)
   Genes: (g.25201.CDS.2660 or g.25201.CDS.363) or g.25201.CDS.837 or g.25201.CDS.1652 or g.25201.CDS.1652

11. Hydrolysis of Glycyl-L-aspartate
   H2O + Glycyl-L-aspartate ⇌ L-aspartate(1-) + Glycine  (cytosol)
   Genes: (g.25201.CDS.363 or g.25201.CDS.2660) or g.25201.CDS.837 or g.25201.CDS.1652 or g.25201.CDS.1652

12. Hydrolysis of Glycyl-L-glutamine
   H2O + Glycyl-L-glutamine ⇌ L-glutamine + Glycine  (cytosol)
   Genes: (g.25201.CDS.2660 or g.25201.CDS.363) or g.25201.CDS.837 or g.25201.CDS.1652 or g.25201.CDS.1652

13. Hydrolysis of Glycyl-L-glutamate
   H2O + Glycyl-L-glutamate ⇌ L-glutamate(1-) + Glycine  (cytosol)
   Genes: (g.25201.CDS.363 or g.25201.CDS.2660) or g.25201.CDS.837 or g.25201.CDS.1652 or g.25201.CDS.1652

14. hydrolysis of Glycylleucine in the small intestine for cellular uptake, EC 3.4.11.2
   H2O + Glycylleucine ⇌ Glycine + L-leucine  (cytosol)
   Genes: (g.25201.CDS.2660 or g.25201.CDS.363) or g.25201.CDS.837 or g.25201.CDS.1652 or g.25201.CDS.1652

15. hydrolysis of glycylphenylalanine, EC 3.4.11.2, 3.4.13
   H2O + Glycylphenylalanine ⇌ Glycine + L-phenylalanine  (cytosol)
   Genes: (g.25201.CDS.2660 or g.25201.CDS.363) or g.25201.CDS.837 or g.25201.CDS.1652 or g.25201.CDS.1652

16. hydrolysis of Prolylglycine in the small intestine for cellular uptake, EC 3.4.13.18
   H2O + Glycylproline ⇌ Glycine + L-proline  (cytosol)
   Genes: (g.25201.CDS.363 or g.25201.CDS.2660) or g.25201.CDS.837 or g.25201.CDS.1652 or g.25201.CDS.1652

17. Hydrolysis of Glycyl-L-tyrosine
   H2O + Glycyl-L-tyrosine ⇌ Glycine + L-tyrosine  (cytosol)
   Genes: (g.25201.CDS.2660 or g.25201.CDS.363) or g.25201.CDS.837 or g.25201.CDS.1652 or g.25201.CDS.1652

18. Gly-Cys aminopeptidase
   H2O + Gly-Cys → Glycine + L-cysteine  (cytosol)
   Genes: (g.25201.CDS.2660 or g.25201.CDS.363) or g.25201.CDS.837 or g.25201.CDS.1652 or g.25201.CDS.1652

Genes: g.25201.CDS.2660, g.25201.CDS.363, g.25201.CDS.837, g.25201.CDS.1652

Subsystem: Peptide metabolism